One subsystem of Salmonella_typhimurium_LT2_SEED_model (yw595/SEED), a genome-scale metabolic model of Salmonella enterica subsp. enterica serovar Typhimurium str. LT2: 16 reactions and 16 genes.
The model file names no subsystems; reactions are grouped by the subsystem or pathway that their identifiers have in BiGG, VMH, KEGG or MetaCyc, so a group may be only a fragment of its pathway.

1. 5-Methyltetrahydropteroyltri-L-glutamate:L-homocysteine, EC 2.1.1.14
   Homocysteine + 5-Methyltetrahydropteroyltri-L-glutamate <-> L-Methionine + Tetrahydropteroyltri-L-glutamate  (cytosol)
   Genes: peg.3824

2. ATP:L-methione S-adenosyltransferase, EC 2.5.1.6
   H2O + ATP + L-Methionine -> Phosphate + PPi + S-Adenosyl-L-methionine  (cytosol)
   Genes: peg.2982

3. S-Adenosyl-L-methionine carboxy-lyase, EC 4.1.1.50
   S-Adenosyl-L-methionine + H+ -> CO2 + S-Adenosylmethioninamine  (cytosol)
   Genes: peg.163

4. S-Adenosylmethioninamine:putrescine 3-aminopropyltransferase, EC 2.5.1.16
   Putrescine + S-Adenosylmethioninamine <-> H+ + 5-Methylthioadenosine + Spermidine  (cytosol)
   Genes: peg.164

5. Methylthioadenosine methylthioribohydrolase, EC 3.2.2.9
   H2O + 5-Methylthioadenosine <-> Adenine + 5-Methylthio-D-ribose  (cytosol)
   Genes: peg.205

6. S-Adenosyl-L-homocysteine homocysteinylribohydrolase, EC 3.2.2.9
   H2O + S-Adenosyl-homocysteine <-> Adenine + S-Ribosylhomocysteine  (cytosol)
   Genes: peg.205

7. 5-Methyltetrahydrofolate:L-homocysteine S-methyltransferase, EC 2.1.1.14
   Homocysteine + 5-Methyltetrahydrofolate <-> L-Methionine + Tetrahydrofolate  (cytosol)
   Genes: peg.4026

8. 2-keto-4-methylthiobutyrate transamination, EC 2.6.1.5
   L-Glutamate + 4-methylthio 2-oxobutyrate <-> 2-Oxoglutarate + L-Methionine  (cytosol)
   Genes: peg.583

9. L-methionine:oxidized-thioredoxin S-oxidoreductase, EC 1.8.4.13
   H2O + L-Methionine + trdox <-> L-Methionine S-oxide + trdrd  (cytosol)
   Genes: peg.4242

10. serine O-acetyltransferase, EC 2.3.1.30
   Acetyl-CoA + L-Serine -> CoA + O-Acetyl-L-serine  (cytosol)
   Genes: peg.3575

11. O3-Acetyl-L-serine acetate-lyase (adding hydrogen sulfide), EC 2.5.1.65
   H2S + O-Acetyl-L-serine -> Acetate + H+ + L-Cysteine  (cytosol)
   Genes: (peg.2356) or (peg.2346)

12. O-Acetyl-L-homoserine succinate-lyase (adding cysteine), EC 2.5.1.49
   L-Cysteine + O-Acetyl-L-homoserine <-> Acetate + Cystathionine  (cytosol)
   Genes: (peg.3954) or (peg.3502)

13. L-Cysteine L-homocysteine-lyase (deaminating), EC 4.4.1.1
   H2O + L-Cysteine -> NH3 + Pyruvate + H2S  (cytosol)
   Genes: peg.3052

14. Succinyl-CoA:L-homoserine O-succinyltransferase, EC 2.3.1.46
   Succinyl-CoA + L-Homoserine -> CoA + O-Succinyl-L-homoserine  (cytosol)
   Genes: peg.4020

15. O-Succinyl-L-homoserine succinate-lyase (adding cysteine), EC 2.5.1.48
   H2O + O-Succinyl-L-homoserine -> NH3 + Succinate + H+ + 2-Oxobutyrate  (cytosol)
   Genes: (peg.3954) or (peg.3502)

16. Acetyl-CoA:L-homoserine O-acetyltransferase, EC 2.3.1.31
   Acetyl-CoA + L-Homoserine -> CoA + O-Acetyl-L-homoserine  (cytosol)
   Genes: AUTOCOMPLETION

Subsystem: Cysteine and methionine metabolism